Carbon fixation pathways in prokaryotes in Prevotella intermedia (strain 17)
Subsystem of Path2Models BMID000000142519, a genome-scale metabolic model of Prevotella intermedia (strain 17). It holds 16 reactions and 27 genes.
The model assigns no subsystems; reactions are grouped by the KEGG pathway of their KEGG reaction, so a group may be only a fragment of its pathway. Arrows are two-way because the pipeline did not curate directions.

reaction | equation | compartment | EC | gene rule | PMID
Succinate:CoA ligase (ADP-forming) | ADP + phosphate + succinyl-CoA(5-) ⇌ CoA + succinate(2-) + ATP | intracellular | 6.2.1.4, 6.2.1.5 | PIN17_A0725 or PIN17_A0726 | -
Succinate:(acceptor) oxidoreductase | H(+) + succinate(2-) + FAD ⇌ H(+) + FADH2 + fumarate(2-) | intracellular | 1.3.5.1, 1.3.99.1 | PIN17_A0519 or PIN17_A0522 | -
(S)-malate hydro-lyase (fumarate-forming) | H2O + fumarate(2-) ⇌ (S)-malate | intracellular | 4.2.1.2 | PIN17_0471 or PIN17_0472 or PIN17_A1885 | -
(S)-malate:NAD+ oxidoreductase | H(+) + NADH(2-) + oxaloacetate ⇌ NAD(+) + (S)-malate | intracellular | 1.1.1.299, 1.1.1.37, 1.1.1.38 | PIN17_A0937 | -
succinyl-CoA:malate CoA-transferase | succinyl-CoA(5-) + (S)-malate ⇌ (S)-malyl-CoA + succinate(2-) | intracellular | 2.8.3.- | PIN17_A0725 or PIN17_A0726 | -
acetyl-CoA:phosphate acetyltransferase | CoA + acetyl phosphate(2-) ⇌ acetyl-CoA(4-) + phosphate | intracellular | 2.3.1.8 | PIN17_A0746 | -
pyruvate:ferredoxin 2-oxidoreductase (CoA-acetylating) | H(+) + CO(2) + reduced ferredoxin + acetyl-CoA(4-) ⇌ CoA + oxidized ferredoxin + pyruvate | intracellular | 1.2.7.-, 1.2.7.1 | PIN17_0386 or PIN17_A1430 or PIN17_A1524 | -
2-oxoglutarate:ferredoxin oxidoreductase (decarboxylating) | 2 H(+) + CO(2) + 2 reduced ferredoxin + succinyl-CoA(5-) ⇌ CoA + 2 oxidized ferredoxin + 2-oxoglutarate | intracellular | 1.2.7.3 | PIN17_A0727 or PIN17_A0728 or PIN17_A1363 or PIN17_A1364 or PIN17_A1365 or PIN17_A1430 | -
Pyruvate:carbon-dioxide ligase (ADP-forming) | pyruvate + ATP + bicarbonate ⇌ H(+) + oxaloacetate + ADP + phosphate | intracellular | 6.4.1.1 | PIN17_A1140 | -
phosphate:oxaloacetate carboxy-lyase (adding phosphate;phosphoenolpyruvate-forming) | H(+) + oxaloacetate + phosphate ⇌ CO(2) + H2O + phosphoenolpyruvate | intracellular | 4.1.1.31 | PIN17_A0308 | -
ATP:pyruvate,phosphate phosphotransferase | pyruvate + ATP + phosphate ⇌ H(+) + diphosphate(3-) + AMP + phosphoenolpyruvate | intracellular | 2.7.9.1 | PIN17_A1514 | -
ATP:pyruvate,water phosphotransferase | H2O + pyruvate + ATP ⇌ 2 H(+) + AMP + phosphoenolpyruvate + phosphate | intracellular | 2.7.9.2 | PIN17_A1358 | -
ATP:acetate phosphotransferase | acetyl phosphate(2-) + ADP ⇌ acetate + ATP | intracellular | 2.7.2.1, 2.7.2.15 | PIN17_A0745 | -
5,10-methylenetetrahydrofolate:NADP+ oxidoreductase | (6R)-5,10-methylenetetrahydrofolate + NADP(+) ⇌ (6R)-5,10-methenyltetrahydrofolate + NADPH | intracellular | 1.5.1.5 | PIN17_A1367 | -
5,10-Methenyltetrahydrofolate 5-hydrolase (decyclizing) | H2O + (6R)-5,10-methenyltetrahydrofolate ⇌ H(+) + 10-formyltetrahydrofolate(2-) | intracellular | 3.5.4.9, 6.3.4.3 | PIN17_A1367 | -
Formate:tetrahydrofolate ligase (ADP-forming) | ATP + formate + (6S)-5,6,7,8-tetrahydrofolate ⇌ 10-formyltetrahydrofolate(2-) + ADP + phosphate | intracellular | 3.5.4.9, 6.3.4.3 | PIN17_A0100 or PIN17_A1098 or PIN17_A1124 or PIN17_A1996 | -